Tryptophan metabolism in Salmonella enterica subsp enterica serovar Enteritidis str CDC 2010K 1455
Subsystem of AGORA2 Salmonella enterica subsp enterica serovar Enteritidis str CDC 2010K 1455, a genome-scale metabolic model of Salmonella enterica subsp enterica serovar Enteritidis str CDC 2010K 1455, version 2.01. It holds 9 reactions and 12 genes.

reaction | equation | compartment | EC | gene rule | PMID
ACACT1r: Acetyl Coenzyme A C-Acetyltransferase | 2 Acetyl-CoA ⇌ Acetoacetyl-CoA + CoA | cytosol | 2.3.1.9 | (SEEE1455_RS41130 or SEEE1455_RS23935) or (SEEE1455_RS23935 or SEEE1455_RS41130 or SEEE1455_RS35585) | -
ANS: anthranilate synthase | chorismate + L-glutamine → anthranilate + L-glutamate + H+ + Pyruvate | cytosol | 4.1.3.27 | 886724.3.1044_1.peg or 886724.3.1045_2_5.peg | -
ANPRT: anthranilate phosphoribosyltransferase | anthranilate + 5-Phospho-alpha-D-ribose 1-diphosphate → Diphosphate + N-(5-Phospho-D-ribosyl)anthranilate | cytosol | 2.4.2.18 | 886724.3.1045_2_5.peg | -
PRAI: phosphoribosylanthranilate isomerase | N-(5-Phospho-D-ribosyl)anthranilate ⇌ 1-(2-Carboxyphenylamino)-1-deoxy-D-ribulose 5-phosphate | cytosol | 5.3.1.24 | 886724.3.1046_9_6.peg | -
IGPS: indole-3-glycerol-phosphate synthase | 1-(2-Carboxyphenylamino)-1-deoxy-D-ribulose 5-phosphate + H+ → C-(3-Indolyl)-glycerol 3-phosphate + CO2 + H2O | cytosol | 4.1.1.48 | 886724.3.1046_9_6.peg | -
TRPS1: tryptophan synthase (indoleglycerol phosphate) | C-(3-Indolyl)-glycerol 3-phosphate + L-serine → Glyceraldehyde 3-phosphate + H2O + L-tryptophan | cytosol | 4.2.1.20 | 886724.3.1047_11.peg or 886724.3.1048_10.peg | -
TRPS3r: (1S,2R)-1-C-(indol-3-yl)glycerol 3-phosphate | C-(3-Indolyl)-glycerol 3-phosphate ⇌ Glyceraldehyde 3-phosphate + Indole | cytosol | 4.2.1.20 | SEEE1455_RS28795 and SEEE1455_RS28790 | -
TRPS2: tryptophan synthase (indole) | Indole + L-serine → H2O + L-tryptophan | cytosol | 4.2.1.122, 4.2.1.20 | SEEE1455_RS28795 and SEEE1455_RS28790 | -
ANS2: anthranilate synthase 2 | chorismate + Ammonium → anthranilate + H2O + H+ + Pyruvate | cytosol | 4.1.3.27 | SEEE1455_RS28775 and SEEE1455_RS28780 | -

Genes: SEEE1455_RS41130, SEEE1455_RS23935, SEEE1455_RS35585, 886724.3.1045_2_5.peg, 886724.3.1044_1.peg, SEEE1455_RS28775, SEEE1455_RS28780, 886724.3.1046_9_6.peg, 886724.3.1047_11.peg, 886724.3.1048_10.peg, SEEE1455_RS28795, SEEE1455_RS28790